One subsystem of AGORA2 Bacteroides nov ERR2221375, a genome-scale metabolic model of Bacteroides nov ERR2221375, version 2.01: 20 reactions and 10 genes.

1. adenosylcobyric acid synthase (glutamine-hydrolysing), EC 6.3.5.10
   Adenosyl cobyrinate diamide + 4 ATP + 4 L-glutamine + 4 H2O → adenosyl-cobyric acid + 4 ADP + 4 L-glutamate + 4 H+ + 4 phosphate  (cytosol)
   Genes: ERR2221375.contigs.RAST.CDS.1761

2. adenosylcobinamide-phosphate synthase, EC 6.3.1.10
   adenosyl-cobyric acid + 1-Aminopropan-2-ol + ATP → Adenosyl cobinamide + ADP + H+ + phosphate  (cytosol)
   Genes: ERR2221375.contigs.RAST.CDS.1759

3. Adenosyl cobinamide kinase, EC 2.7.1.156
   Adenosyl cobinamide + ATP → Adenosyl cobinamide phosphate + ADP + H+  (cytosol)
   Genes: ERR2221375.contigs.RAST.CDS.1755

4. Adenosyl cobinamide phosphate guanyltransferase, EC 2.7.1.156
   Adenosyl cobinamide phosphate + GTP + H+ → Adenosine-GDP-cobinamide + Diphosphate  (cytosol)
   Genes: ERR2221375.contigs.RAST.CDS.1755

5. Adenosylcobalamin 5-phosphate synthase, EC 3.1.3.73
   Adenosine-GDP-cobinamide + N1-(alpha-D-ribosyl)-5,6-dimethylbenzimidazole → Adenosylcobalamin + GMP + H+  (cytosol)
   Genes: ERR2221375.contigs.RAST.CDS.1757

6. Adenosyl cobinamide kinase (GTP), EC 2.7.1.156
   Adenosyl cobinamide + GTP → Adenosyl cobinamide phosphate + GDP + H+  (cytosol)
   Genes: ERR2221375.contigs.RAST.CDS.1755

7. Cobinamide adenyltransferase, EC 2.5.1.17
   ATP + Cobinamide + H+ ⇌ Adenosyl cobinamide + triphosphate(5-)  (cytosol)

8. adenosylcobinamide-phosphate synthase, EC 6.3.1.10
   adenosyl-cobyric acid + D-1-Aminopropan-2-ol O-phosphate + ATP → Adenosyl cobinamide phosphate + ADP + H+ + phosphate  (cytosol)
   Genes: ERR2221375.contigs.RAST.CDS.1759

9. precorrin-8X methylmutase, EC 5.4.1.2
   cobalt-precorrin 8 ⇌ Cobyrinate  (cytosol)
   Genes: ERR2221375.contigs.RAST.CDS.1765

10. Oxygen Independent coproporphyrinogen-III oxidase, EC 1.3.99.22
   2 S-Adenosyl-L-methionine + Coproporphyrinogen III → 2 CO2 + 2 5-Deoxyadenosine + 2 L-methionine + Protoporphyrinogen IX  (cytosol)

11. precorrin-3B C17-methyltransferase, EC 2.1.1.131
   S-Adenosyl-L-methionine + Precorrin 3B → S-Adenosyl-L-homocysteine + 3 H+ + Precorrin 4  (cytosol)
   Genes: ERR2221375.contigs.RAST.CDS.1765

12. precorrin-4 C11-methyltransferase, EC 2.1.1.133
   S-Adenosyl-L-methionine + Precorrin 4 → S-Adenosyl-L-homocysteine + H+ + Precorrin 5  (cytosol)
   Genes: ERR2221375.contigs.RAST.CDS.1770

13. precorrin-2 C20-methyltransferase, EC 2.1.1.130
   S-Adenosyl-L-methionine + dihydrosirohydrochlorin → S-Adenosyl-L-homocysteine + H+ + Precorrin 3 A  (cytosol)
   Genes: ERR2221375.contigs.RAST.CDS.1768

14. precorrin-8X methylmutase, EC 5.4.1.2
   H+ + Precorrin 8 → Hydrogenobyrinate  (cytosol)
   Genes: ERR2221375.contigs.RAST.CDS.1765

15. alpha-ribazole 5-phosphate phosphatase, EC 3.1.3.-
   N1-(5-Phospho-alpha-D-ribosyl)-5,6-dimethylbenzimidazole + H2O → phosphate + N1-(alpha-D-ribosyl)-5,6-dimethylbenzimidazole  (cytosol)
   Genes: ERR2221375.contigs.RAST.CDS.1758

16. sirohydrochlorin cobaltochelatase, irreversible, EC 4.99.1.3
   Co2+ + sirohydrochlorin → cobalt-precorrin 2 + H+  (cytosol)
   Genes: ERR2221375.contigs.RAST.CDS.1766

17. precorrin-2 C20-methyltransferase, EC 2.1.1.130
   S-Adenosyl-L-methionine + cobalt-precorrin 2 → S-Adenosyl-L-homocysteine + cobalt-precorrin 3 + H+  (cytosol)
   Genes: ERR2221375.contigs.RAST.CDS.1768

18. precorrin-3B C17-methyltransferase, EC 2.1.1.131
   S-Adenosyl-L-methionine + cobalt-precorrin 3 → S-Adenosyl-L-homocysteine + cobalt-precorrin 4  (cytosol)
   Genes: ERR2221375.contigs.RAST.CDS.1765

19. precorrin-4 C11-methyltransferase, EC 2.1.1.133
   S-Adenosyl-L-methionine + cobalt-precorrin 4 → S-Adenosyl-L-homocysteine + cobalt-precorrin 5 + H+  (cytosol)
   Genes: ERR2221375.contigs.RAST.CDS.1770

20. threonine-phosphate decarboxylase, EC 4.1.1.81
   H+ + L-Threonine O-3-phosphate → D-1-Aminopropan-2-ol O-phosphate + CO2  (cytosol)
   Genes: ERR2221375.contigs.RAST.CDS.1760

Subsystem: Vitamin B12 metabolism